Pathway: Metabolic pathways - Pteronotus mesoamericanus (Parnell's mustached bat) (part 6 of 14)
KEGG pathway ppam01100
Organism: Pteronotus mesoamericanus (Parnell's mustached bat) (Eukaryotes > Animals > Mammals > Chiroptera)
Derived from the reference map by orthology, which does not show that the pathway is active here.

[GDP-L-Fuc biosynthesis, L-Fuc => GDP-L-Fuc (module M01001, complete in this genome)]
2. L-Fucose 1-phosphate <=> GDP-L-fucose. GTP + L-Fucose 1-phosphate <=> Diphosphate + GDP-L-fucose (R01951, EC 2.7.7.30). Catalysed by fucose-1-phosphate guanylyltransferase: FPGT (129065614).

[Bile acid biosynthesis, cholesterol => cholate/chenodeoxycholate (module M00104, partly present)]
1. Cholesterol <=> 7alpha-Hydroxycholesterol. Cholesterol + Oxygen + [Reduced NADPH---hemoprotein reductase] <=> 7alpha-Hydroxycholesterol + [Oxidized NADPH---hemoprotein reductase] + H2O (R01463, EC 1.14.14.23). Catalysed by cholesterol 7alpha-monooxygenase: 129084150.
2. 7alpha-Hydroxycholesterol <=> 7alpha-Hydroxycholest-4-en-3-one. 7alpha-Hydroxycholesterol + NAD+ <=> 7alpha-Hydroxycholest-4-en-3-one + NADH + H+ (R04263, EC 1.1.1.181). Catalysed by cholest-5-ene-3beta,7alpha-diol 3beta-dehydrogenase: HSD3B7 (129078019).
3. 7alpha-Hydroxycholest-4-en-3-one <=> 4-Cholesten-7alpha,12alpha-diol-3-one. 7alpha-Hydroxycholest-4-en-3-one + [Reduced NADPH---hemoprotein reductase] + Oxygen <=> 4-Cholesten-7alpha,12alpha-diol-3-one + [Oxidized NADPH---hemoprotein reductase] + H2O (R04826, EC 1.14.14.139). Catalysed by sterol 12-alpha-hydroxylase: 129087561.
4. 4-Cholesten-7alpha,12alpha-diol-3-one <=> 7alpha,12alpha-Dihydroxy-5beta-cholestan-3-one. 7alpha,12alpha-Dihydroxy-5beta-cholestan-3-one + NADP+ <=> 4-Cholesten-7alpha,12alpha-diol-3-one + NADPH + H+ (R04823, EC 1.3.1.3). Catalysed by 3-oxo-5-beta-steroid 4-dehydrogenase: AKR1D1 (129062852).
5. 7alpha,12alpha-Dihydroxy-5beta-cholestan-3-one <=> 3alpha,7alpha,12alpha-Trihydroxy-5beta-cholestane. Reaction R04824 or R04825. No gene is listed for this step.
6. 3alpha,7alpha,12alpha-Trihydroxy-5beta-cholestane <=> 3alpha,7alpha,12alpha,26-Tetrahydroxy-5beta-cholestane. 3alpha,7alpha,12alpha-Trihydroxy-5beta-cholestane + Oxygen + 2 H+ + 2 Reduced adrenal ferredoxin <=> 3alpha,7alpha,12alpha,26-Tetrahydroxy-5beta-cholestane + H2O + 2 Oxidized adrenal ferredoxin (R04807, EC 1.14.15.15). Catalysed by cholestanetriol 26-monooxygenase: 129080340.
7. 3alpha,7alpha,12alpha,26-Tetrahydroxy-5beta-cholestane <=> 3alpha,7alpha,12alpha-Trihydroxy-5beta-cholestan-26-al (R08759, EC 1.14.15.15). Catalysed by cholestanetriol 26-monooxygenase: 129080340.
8. 3alpha,7alpha,12alpha-Trihydroxy-5beta-cholestan-26-al <=> 3alpha,7alpha,12alpha-Trihydroxy-5beta-cholestanoate. 3alpha,7alpha,12alpha-Trihydroxy-5beta-cholestan-26-al + Oxygen + 2 H+ + 2 Reduced adrenal ferredoxin <=> 3alpha,7alpha,12alpha-Trihydroxy-5beta-cholestanoate + H2O + 2 Oxidized adrenal ferredoxin (R08761, EC 1.14.15.15). Catalysed by cholestanetriol 26-monooxygenase: 129080340.
9. 3alpha,7alpha,12alpha-Trihydroxy-5beta-cholestanoate <=> (25R)-3alpha,7alpha,12alpha-Trihydroxy-5beta-cholestan-26-oyl-CoA. 3alpha,7alpha,12alpha-Trihydroxy-5beta-cholestanoate + ATP + CoA <=> (25R)-3alpha,7alpha,12alpha-Trihydroxy-5beta-cholestan-26-oyl-CoA + AMP + Diphosphate (R08733, EC 6.2.1.7). Catalysed by solute carrier family 27 (fatty acid transporter), member 5: SLC27A5.
10. (25R)-3alpha,7alpha,12alpha-Trihydroxy-5beta-cholestan-26-oyl-CoA <=> (25S)-3alpha,7alpha,12alpha-Trihydroxy-5beta-cholestan-26-oyl-CoA (R08734, EC 5.1.99.4). Catalysed by alpha-methylacyl-CoA racemase: AMACR (129078980).
11. (25S)-3alpha,7alpha,12alpha-Trihydroxy-5beta-cholestan-26-oyl-CoA <=> (24E)-3alpha,7alpha,12alpha-Trihydroxy-5beta-cholest-24-enoyl-CoA. Reaction R08735 (ACOX2), as in step 1 of module M00862.
12. (24E)-3alpha,7alpha,12alpha-Trihydroxy-5beta-cholest-24-enoyl-CoA <=> (24R,25R)-3alpha,7alpha,12alpha,24-Tetrahydroxy-5beta-cholestanoyl-CoA. Reaction R04813 (HSD17B4), as in step 2 of module M00862.
13. (24R,25R)-3alpha,7alpha,12alpha,24-Tetrahydroxy-5beta-cholestanoyl-CoA <=> 3alpha,7alpha,12alpha-Trihydroxy-5beta-24-oxocholestanoyl-CoA. Reaction R04812 (HSD17B4), as in step 3 of module M00862.
14. 3alpha,7alpha,12alpha-Trihydroxy-5beta-24-oxocholestanoyl-CoA <=> Choloyl-CoA. Reaction R03719 (SCP2), as in step 4 of module M00862.
15. Choloyl-CoA <=> Cholic acid. Choloyl-CoA + H2O <=> Cholic acid + CoA (R07296, EC 3.1.2.27). Catalysed by bile acid-CoA:amino acid N-acyltransferase: BAAT; acyl-CoA thioesterase 8: ACOT8 (129070658).
16. From the product of step 2: 7alpha-Hydroxycholest-4-en-3-one <=> 7alpha-Hydroxy-5beta-cholestan-3-one. 7alpha-Hydroxy-5beta-cholestan-3-one + NADP+ <=> 7alpha-Hydroxycholest-4-en-3-one + NADPH + H+ (R04817, EC 1.3.1.3). Catalysed by 3-oxo-5-beta-steroid 4-dehydrogenase: AKR1D1.
17. 7alpha-Hydroxy-5beta-cholestan-3-one <=> 3alpha,7alpha-Dihydroxy-5beta-cholestane. Reaction R04818 or R04819. No gene is listed for this step.
18. 3alpha,7alpha-Dihydroxy-5beta-cholestane <=> 3alpha,7alpha,26-Trihydroxy-5beta-cholestane. 3alpha,7alpha-Dihydroxy-5beta-cholestane + Oxygen + 2 H+ + 2 Reduced adrenal ferredoxin <=> 3alpha,7alpha,26-Trihydroxy-5beta-cholestane + H2O + 2 Oxidized adrenal ferredoxin (R04806, EC 1.14.15.15). Catalysed by cholestanetriol 26-monooxygenase: 129080340.
19. 3alpha,7alpha,26-Trihydroxy-5beta-cholestane <=> 3alpha,7alpha-Dihydroxy-5beta-cholestan-26-al (R08758, EC 1.14.15.15). Catalysed by cholestanetriol 26-monooxygenase: 129080340.
20. 3alpha,7alpha-Dihydroxy-5beta-cholestan-26-al <=> 3alpha,7alpha-Dihydroxy-5beta-cholestanate. 3alpha,7alpha-Dihydroxy-5beta-cholestan-26-al + Oxygen + 2 H+ + 2 Reduced adrenal ferredoxin <=> 3alpha,7alpha-Dihydroxy-5beta-cholestanate + H2O + 2 Oxidized adrenal ferredoxin (R08760, EC 1.14.15.15). Catalysed by cholestanetriol 26-monooxygenase: 129080340.
21. 3alpha,7alpha-Dihydroxy-5beta-cholestanate <=> (25R)-3alpha,7alpha-Dihydroxy-5beta-cholestanoyl-CoA. 3alpha,7alpha-Dihydroxy-5beta-cholestanate + ATP + CoA <=> (25R)-3alpha,7alpha-Dihydroxy-5beta-cholestanoyl-CoA + AMP + Diphosphate (R08738, EC 6.2.1.7). Catalysed by solute carrier family 27 (fatty acid transporter), member 5: SLC27A5.
22. (25R)-3alpha,7alpha-Dihydroxy-5beta-cholestanoyl-CoA <=> (25S)-3alpha,7alpha-Dihydroxy-5beta-cholestanoyl-CoA (R08739, EC 5.1.99.4). Catalysed by alpha-methylacyl-CoA racemase: AMACR.
23. (25S)-3alpha,7alpha-Dihydroxy-5beta-cholestanoyl-CoA <=> (24E)-3alpha,7alpha-Dihydroxy-5beta-cholest-24-enoyl-CoA. Reaction R08740 (ACOX2), as in step 5 of module M00862.
24. (24E)-3alpha,7alpha-Dihydroxy-5beta-cholest-24-enoyl-CoA <=> (24R,25R)-3alpha,7alpha,24-Trihydroxy-5beta-cholestanoyl-CoA. Reaction R04809 (HSD17B4), as in step 6 of module M00862.
25. (24R,25R)-3alpha,7alpha,24-Trihydroxy-5beta-cholestanoyl-CoA <=> 3alpha,7alpha-Dihydroxy-5beta-24-oxocholestanoyl-CoA. Reaction R04810 (HSD17B4), as in step 7 of module M00862.
26. 3alpha,7alpha-Dihydroxy-5beta-24-oxocholestanoyl-CoA <=> Chenodeoxycholoyl-CoA. Reaction R04811 (SCP2), as in step 8 of module M00862.
27. Chenodeoxycholoyl-CoA <=> Chenodeoxycholate. Chenodeoxycholate + CoA <=> Chenodeoxycholoyl-CoA + H2O (R03974, EC 3.1.2.27). Catalysed by bile acid-CoA:amino acid N-acyltransferase: BAAT; acyl-CoA thioesterase 8: ACOT8.

[GPI-anchor biosynthesis, core oligosaccharide (module M00065, partly present)]
1. 1-Phosphatidyl-D-myo-inositol <=> (GlcNAc)1 (Ino-P)1. UDP-N-acetyl-D-glucosamine + 1-Phosphatidyl-D-myo-inositol <=> UDP + G00143 (R05916, EC 2.4.1.198). Catalysed by phosphatidylinositol N-acetylglucosaminyltransferase subunit A: PIGA (129076968); phosphatidylinositol N-acetylglucosaminyltransferase subunit H: PIGH (129065948); phosphatidylinositol N-acetylglucosaminyltransferase subunit C: PIGC (129082035); phosphatidylinositol N-acetylglucosaminyltransferase subunit Q: PIGQ (129081247); phosphatidylinositol N-acetylglucosaminyltransferase subunit P: 129067015, PIGP (129074480); dolichol phosphate-mannose biosynthesis regulatory protein: DPM2 (129079590).
2. (GlcNAc)1 (Ino-P)1 <=> (GlcN)1 (Ino-P)1. G00143 + H2O <=> G00144 + Acetate (R05917, EC 3.5.1.89). Catalysed by N-acetylglucosaminylphosphatidylinositol deacetylase: PIGL (129068780).
3. (GlcN)1 (Ino-P)1 <=> (GlcN)1 (Ino(acyl)-P)1. G00144 + Palmitoyl-CoA <=> G00145 + CoA (R05918, EC 2.3.-.-). Catalysed by glucosaminylphosphatidylinositol acyltransferase: PIGW (129071509).
4. (GlcN)1 (Ino(acyl)-P)1 <=> (GlcN)1 (Ino(acyl)-P)1 (Man)1. Dolichyl phosphate D-mannose + G00145 <=> Dolichyl phosphate + G00146 (R05919, EC 2.4.1.-). Catalysed by GPI mannosyltransferase 1 subunit M: PIGM (129062437); GPI mannosyltransferase 1 subunit X: PIGX (129071650).
5. (GlcN)1 (Ino(acyl)-P)1 (Man)1 <=> (GlcN)1 (Ino(acyl)-P)1 (Man)2. G00146 + Dolichyl phosphate D-mannose <=> G13128 + Dolichyl phosphate (R12350, EC 2.4.1.-). Catalysed by GPI mannosyltransferase 2: PIGV (129069207).
6. (GlcN)1 (Ino(acyl)-P)1 (Man)2 <=> (GlcN)1 (Ino(acyl)-P)1 (Man)2 (EtN)1 (P)1. G13128 + Phosphatidylethanolamine <=> G00148 + 1,2-Diacyl-sn-glycerol (R12351, EC 2.7.-.-). Catalysed by GPI ethanolamine phosphate transferase 1: PIGN (129078759).
7. (GlcN)1 (Ino(acyl)-P)1 (Man)2 (EtN)1 (P)1 <=> (GlcN)1 (Ino(acyl)-P)1 (Man)3 (EtN)1 (P)1. Dolichyl phosphate D-mannose + G00148 <=> Dolichyl phosphate + G00149 (R05922, EC 2.4.1.-). Catalysed by GPI mannosyltransferase 3: PIGB (129064230).
8. (GlcN)1 (Ino(acyl)-P)1 (Man)3 (EtN)1 (P)1 <=> (GlcN)1 (Ino(acyl)-P)1 (Man)3 (EtN)2 (P)2. Phosphatidylethanolamine + G00149 <=> 1,2-Diacyl-sn-glycerol + G13044 (R08107, EC 2.7.-.-). Catalysed by GPI ethanolamine phosphate transferase 2/3 subunit F: PIGF (129065737); GPI ethanolamine phosphate transferase 3 subunit O: PIGO (129079441).
9. (GlcN)1 (Ino(acyl)-P)1 (Man)3 (EtN)2 (P)2 <=> (GlcN)1 (Ino(acyl)-P)1 (Man)3 (EtN)3 (P)3. Phosphatidylethanolamine + G13044 <=> 1,2-Diacyl-sn-glycerol + G13152 (R12702, EC 2.7.-.-). Catalysed by GPI ethanolamine phosphate transferase 2/3 subunit F: PIGF; ethanolamine phosphate transferase 2 subunit G: PIGG (129077462).

[Photorespiration (module M00532, partly present)]
1. D-Ribulose 1,5-bisphosphate <=> 2-Phosphoglycolate + 3-Phospho-D-glycerate. Reaction R03140. No gene is listed for this step.
2. 2-Phosphoglycolate <=> Glycolate. 2-Phosphoglycolate + H2O <=> Glycolate + Orthophosphate (R01334, EC 3.1.3.18). Catalysed by phosphoglycolate phosphatase: PGP (129083604).
3. Glycolate + Oxygen <=> Glyoxylate + Hydrogen peroxide (R00475, EC 1.1.3.15). Catalysed by (S)-2-hydroxy-acid oxidase: HAO2 (129063691), HAO1 (129070534).
4. Hydrogen peroxide => Oxygen. 2 Hydrogen peroxide <=> Oxygen + 2 H2O (R00009, EC 1.11.1.6). Catalysed by catalase: CAT (129080471).
5. From the product of step 3: Glyoxylate + L-Glutamate <=> 2-Oxoglutarate + Glycine. Glycine + 2-Oxoglutarate <=> Glyoxylate + L-Glutamate (R00372, EC 2.6.1.44). Catalysed by alanine-glyoxylate transaminase / (R)-3-amino-2-methylpropionate-pyruvate transaminase: AGXT2 (129078987); alanine-glyoxylate transaminase / serine-glyoxylate transaminase / serine-pyruvate transaminase: AGXT (129068269).
* Alternative to step 5: Glyoxylate <=> Glycine. L-Alanine + Glyoxylate <=> Pyruvate + Glycine (R00369, EC 2.6.1.44). Catalysed by alanine-glyoxylate transaminase / (R)-3-amino-2-methylpropionate-pyruvate transaminase: AGXT2; alanine-glyoxylate transaminase / serine-glyoxylate transaminase / serine-pyruvate transaminase: AGXT.
6. Glycine <=> L-Serine. Reaction R00945 (SHMT1, SHMT2), as in step 1 of module M00141.
7. L-Serine + Glyoxylate <=> Hydroxypyruvate + Glycine (R00588, EC 2.6.1.45). Catalysed by alanine-glyoxylate transaminase / serine-glyoxylate transaminase / serine-pyruvate transaminase: AGXT.
8. Hydroxypyruvate <=> D-Glycerate. D-Glycerate + NAD+ <=> Hydroxypyruvate + NADH + H+ (R01388, EC 1.1.1.81). Catalysed by glyoxylate/hydroxypyruvate reductase: GRHPR (129079687). Alternatively: D-Glycerate + NADP+ <=> Hydroxypyruvate + NADPH + H+ (R01392, EC 1.1.1.79, 1.1.1.81). Catalysed by glyoxylate/hydroxypyruvate reductase: GRHPR.
9. D-Glycerate <=> 3-Phospho-D-glycerate. Reaction R01514. No gene is listed for this step.
10. From the product of step 7: Glycine <=> Ammonia. Reaction R01221 (GLDC, DLD, AMT, GCSH), as in step 4 of module M00621.

[Tetrahydrofolate biosynthesis, GTP => THF (module M00126, partly present)]
1. GTP <=> Formamidopyrimidine nucleoside triphosphate. Reaction R00428 (GCH1), as in step 1 of module M00842.
2. Formamidopyrimidine nucleoside triphosphate <=> 2,5-Diaminopyrimidine nucleoside triphosphate. Reaction R05046 (GCH1), as in step 2 of module M00842.
3. 2,5-Diaminopyrimidine nucleoside triphosphate <=> 2,5-Diamino-6-(5'-triphosphoryl-3',4'-trihydroxy-2'-oxopentyl)-amino-4-oxopyrimidine. Reaction R05048 (GCH1), as in step 3 of module M00842.
4. 2,5-Diamino-6-(5'-triphosphoryl-3',4'-trihydroxy-2'-oxopentyl)-amino-4-oxopyrimidine <=> 7,8-Dihydroneopterin 3'-triphosphate. Reaction R04639 (GCH1), as in step 4 of module M00842.
5. 7,8-Dihydroneopterin 3'-triphosphate <=> Dihydroneopterin phosphate. Reaction R04638. No gene is listed for this step.
6. Dihydroneopterin phosphate <=> 7,8-Dihydroneopterin. Reaction R04621. No gene is listed for this step.
* Alternative to steps 5-6: 7,8-Dihydroneopterin 3'-triphosphate <=> 7,8-Dihydroneopterin. 7,8-Dihydroneopterin 3'-triphosphate + 3 H2O <=> 7,8-Dihydroneopterin + 3 Orthophosphate (R04620, EC 3.1.3.1). Catalysed by alkaline phosphatase: 129068391, 129068401, ALPL (129068968).
7. 7,8-Dihydroneopterin <=> 6-(Hydroxymethyl)-7,8-dihydropterin. Reaction R03504. No gene is listed for this step.
8. 6-(Hydroxymethyl)-7,8-dihydropterin <=> 6-Hydroxymethyl-7,8-dihydropterin diphosphate. Reaction R03503. No gene is listed for this step.
9. From the product of step 7: 6-(Hydroxymethyl)-7,8-dihydropterin <=> Dihydropteroate. Reaction R03066. No gene is listed for this step.
10. From the product of step 8: 6-Hydroxymethyl-7,8-dihydropterin diphosphate <=> Dihydropteroate. Reaction R03067. No gene is listed for this step.
11. Dihydropteroate <=> Dihydrofolate. ATP + Dihydropteroate + L-Glutamate <=> ADP + Orthophosphate + Dihydrofolate (R02237, EC 6.3.2.17). Catalysed by folylpolyglutamate synthase: FPGS (129079251).
12. Dihydrofolate <=> Tetrahydrofolate. Tetrahydrofolate + NAD+ <=> Dihydrofolate + NADH + H+ (R00936, EC 1.5.1.3). Catalysed by dihydrofolate reductase: DHFR (129074651). Alternatively: Tetrahydrofolate + NADP+ <=> Dihydrofolate + NADPH + H+ (R00939, EC 1.5.1.3). Catalysed by dihydrofolate reductase: DHFR.

[C19-Steroid hormone biosynthesis (androgen backdoor pathway), pregnenolone => androsterone => dihydrotestosterone (module M00977, partly present)]
1. Pregnenolone <=> 17alpha-Hydroxypregnenolone. Reaction R03783 (129077302), as in step 1 of module M00110.
2. 17alpha-Hydroxypregnenolone <=> 17alpha-Hydroxyprogesterone. 17alpha-Hydroxypregnenolone + NAD+ <=> 17alpha-Hydroxyprogesterone + NADH + H+ (R03327, EC 1.1.1.145, 5.3.3.1). Catalysed by 3beta-hydroxy-Delta5-steroid dehydrogenase / steroid Delta-isomerase: 129063973.
3. 17alpha-Hydroxyprogesterone <=> 5alpha-Pregnan-17alpha-ol-3,20-dione. 5alpha-Pregnan-17alpha-ol-3,20-dione + NADP+ <=> 17alpha-Hydroxyprogesterone + NADPH + H+ (R13215, EC 1.3.1.22). Catalysed by 3-oxo-5-alpha-steroid 4-dehydrogenase 1: SRD5A1.
4. 5alpha-Pregnan-17alpha-ol-3,20-dione <=> 5alpha-Pregnane-3alpha,17alpha-diol-20-one. Reaction R13216 or R13217. No gene is listed for this step.
5. 5alpha-Pregnane-3alpha,17alpha-diol-20-one <=> Androsterone. 5alpha-Pregnane-3alpha,17alpha-diol-20-one + [Reduced NADPH---hemoprotein reductase] + Oxygen <=> Androsterone + Acetate + [Oxidized NADPH---hemoprotein reductase] + H2O (R13218, EC 1.14.14.32). Catalysed by steroid 17alpha-monooxygenase / 17alpha-hydroxyprogesterone deacetylase: 129077302.
6. Androsterone <=> Androstan-3alpha,17beta-diol. Androstan-3alpha,17beta-diol + NAD+ <=> Androsterone + NADH + H+ (R13039, EC 1.1.1.51, 1.1.1.-). Catalysed by aldo-keto reductase family 1 member C3: 129084610, 129084627; hydroxysteroid 17beta dehydrogenase 11: HSD17B11 (129085370). Alternatively: Androsterone + NADPH + H+ <=> Androstan-3alpha,17beta-diol + NADP+ (R13219, EC 1.1.1.51, 1.1.1.64). Catalysed by aldo-keto reductase family 1 member C3: 129084610, 129084627; testosterone 17beta-dehydrogenase (NADP+): HSD17B3.
7. Androstan-3alpha,17beta-diol <=> Dihydrotestosterone. Androstan-3alpha,17beta-diol + NAD+ <=> Dihydrotestosterone + NADH + H+ (R04330, EC 1.1.1.-). Catalysed by 11-cis-retinol dehydrogenase / 3alpha-hydroxysteroid dehydrogenase: RDH5 (129084787); retinol dehydrogenase / 3alpha-hydroxysteroid dehydrogenase: DHRS9 (129061626).

[De novo pyrimidine biosynthesis, glutamine (+ PRPP) => UMP (module M00051, partly present)]
1. L-Glutamine <=> Carbamoyl phosphate. 2 ATP + L-Glutamine + HCO3- + H2O <=> 2 ADP + Orthophosphate + L-Glutamate + Carbamoyl phosphate (R00575, EC 6.3.5.5). Catalysed by carbamoyl-phosphate synthase / aspartate carbamoyltransferase / dihydroorotase: CAD (129066910).
2. Carbamoyl phosphate <=> N-Carbamoyl-L-aspartate. Carbamoyl phosphate + L-Aspartate <=> Orthophosphate + N-Carbamoyl-L-aspartate (R01397, EC 2.1.3.2). Catalysed by carbamoyl-phosphate synthase / aspartate carbamoyltransferase / dihydroorotase: CAD.
3. N-Carbamoyl-L-aspartate <=> (S)-Dihydroorotate. (S)-Dihydroorotate + H2O <=> N-Carbamoyl-L-aspartate (R01993, EC 3.5.2.3). Catalysed by carbamoyl-phosphate synthase / aspartate carbamoyltransferase / dihydroorotase: CAD.
4. (S)-Dihydroorotate <=> Orotate. (S)-Dihydroorotate + Quinone <=> Orotate + Hydroquinone (R01868, EC 1.3.5.2). Catalysed by dihydroorotate dehydrogenase: DHODH (129075065).
5. Orotate + 5-Phospho-alpha-D-ribose 1-diphosphate <=> Orotidine 5'-phosphate. Orotidine 5'-phosphate + Diphosphate <=> Orotate + 5-Phospho-alpha-D-ribose 1-diphosphate (R01870, EC 2.4.2.10). Catalysed by uridine monophosphate synthetase: UMPS (129071821).
6. Orotidine 5'-phosphate <=> UMP. Orotidine 5'-phosphate <=> UMP + CO2 (R00965, EC 4.1.1.23). Catalysed by uridine monophosphate synthetase: UMPS.

[Malonate semialdehyde pathway, propanoyl-CoA => acetyl-CoA (module M00013, partly present)]
1. Propanoyl-CoA <=> Propenoyl-CoA. Electron-transferring flavoprotein + Propanoyl-CoA <=> Reduced electron-transferring flavoprotein + Propenoyl-CoA (R04432, EC 1.3.8.1). Catalysed by butyryl-CoA dehydrogenase: ACADS. Alternatively: Propanoyl-CoA + Oxygen <=> Propenoyl-CoA + Hydrogen peroxide (R12356, EC 1.3.3.6). Catalysed by acyl-CoA oxidase: ACOX3, ACOX1.
2. Propenoyl-CoA <=> 3-Hydroxypropionyl-CoA. 3-Hydroxypropionyl-CoA <=> Propenoyl-CoA + H2O (R03045, EC 4.2.1.17). Catalysed by enoyl-CoA hydratase: ECHS1; enoyl-CoA hydratase / 3-hydroxyacyl-CoA dehydrogenase / 3,2-trans-enoyl-CoA isomerase: EHHADH; enoyl-CoA hydratase / long-chain 3-hydroxyacyl-CoA dehydrogenase: HADHA.
3. 3-Hydroxypropionyl-CoA <=> 3-Hydroxypropanoate. 3-Hydroxypropanoate + CoA <=> 3-Hydroxypropionyl-CoA + H2O (R03158, EC 3.1.2.4). Catalysed by 3-hydroxyisobutyryl-CoA hydrolase: HIBCH (129061841).
4. 3-Hydroxypropanoate <=> 3-Oxopropanoate. Reaction R01608. No gene is listed for this step.
5. 3-Oxopropanoate <=> Acetyl-CoA. 3-Oxopropanoate + CoA + NAD+ <=> Acetyl-CoA + CO2 + NADH + H+ (R00705, EC 1.2.1.18, 1.2.1.27). Catalysed by malonate-semialdehyde dehydrogenase (acetylating) / methylmalonate-semialdehyde dehydrogenase: ALDH6A1 (129065899). Alternatively: 3-Oxopropanoate + CoA + NADP+ <=> Acetyl-CoA + CO2 + NADPH + H+ (R00706, EC 1.2.1.18). Catalysed by malonate-semialdehyde dehydrogenase (acetylating) / methylmalonate-semialdehyde dehydrogenase: ALDH6A1.

[Purine degradation, xanthine => urea (module M00546, partly present)]
1. Xanthine <=> Urate. Reaction R02103 (XDH), as in step 7 of module M00958. Alternatively: Reaction R02107 (XDH), as in step 7 of module M00958.
2. Urate <=> 5-Hydroxyisourate. Urate + Oxygen + H2O <=> 5-Hydroxyisourate + Hydrogen peroxide (R02106, EC 1.7.3.3). Catalysed by urate oxidase: 129065643.
3. 5-Hydroxyisourate <=> 5-Hydroxy-2-oxo-4-ureido-2,5-dihydro-1H-imidazole-5-carboxylate. 5-Hydroxyisourate + H2O <=> 5-Hydroxy-2-oxo-4-ureido-2,5-dihydro-1H-imidazole-5-carboxylate (R06601, EC 3.5.2.17). Catalysed by 5-hydroxyisourate hydrolase: 129068105.
4. 5-Hydroxy-2-oxo-4-ureido-2,5-dihydro-1H-imidazole-5-carboxylate <=> (S)-Allantoin. 5-Hydroxy-2-oxo-4-ureido-2,5-dihydro-1H-imidazole-5-carboxylate <=> (S)-Allantoin + CO2 (R06604, EC 4.1.1.97). Catalysed by 2-oxo-4-hydroxy-4-carboxy-5-ureidoimidazoline decarboxylase: URAD (129073411).
5. (S)-Allantoin <=> Allantoate. Reaction R02425. No gene is listed for this step.
6. Allantoate <=> Urea. Allantoate + H2O <=> (S)-Ureidoglycolate + Urea (R02422, EC 3.5.3.4). Catalysed by allantoicase: ALLC (129065416).

[Heme biosynthesis, bacteria, glutamyl-tRNA => coproporphyrin III => heme (module M00926, partly present)]
1. L-Glutamyl-tRNA(Glu) <=> (S)-4-Amino-5-oxopentanoate. Reaction R04109. No gene is listed for this step.
2. (S)-4-Amino-5-oxopentanoate <=> 5-Aminolevulinate. Reaction R02272. No gene is listed for this step.
3. 5-Aminolevulinate <=> Porphobilinogen. Reaction R00036 (ALAD), as in step 2 of module M00868.
4. Porphobilinogen <=> Hydroxymethylbilane. Reaction R00084 (HMBS), as in step 3 of module M00868.
5. Hydroxymethylbilane <=> Uroporphyrinogen III. Reaction R03165 (UROS), as in step 4 of module M00868.
6. Uroporphyrinogen III <=> Coproporphyrinogen III. Reaction R03197 (UROD), as in step 5 of module M00868.
7. Coproporphyrinogen III <=> Coproporphyrin III. Coproporphyrinogen III + 3 Oxygen <=> Coproporphyrin III + 3 Hydrogen peroxide (R04178, EC 1.3.3.15). Catalysed by protoporphyrinogen/coproporphyrinogen III oxidase: PPOX.
8. Coproporphyrin III <=> Fe-coproporphyrin III. Fe-coproporphyrin III + 2 H+ <=> Coproporphyrin III + Fe2+ (R11329, EC 4.99.1.9). Catalysed by protoporphyrin/coproporphyrin ferrochelatase: FECH.
9. Fe-coproporphyrin III <=> Heme. Reaction R11522. No gene is listed for this step.

[O-glycan biosynthesis, mucin type core (module M00056, partly present)]
1. [Protein]-L-serine + UDP-N-acetyl-D-galactosamine <=> Tn antigen. UDP-N-acetyl-D-galactosamine + [Protein]-L-serine <=> UDP + Tn antigen (R05907, EC 2.4.1.41). Catalysed by polypeptide N-acetylgalactosaminyltransferase: GALNT5 (129061677), GALNT3 (129061698), GALNT13 (129061868), GALNT14 (129064839), GALNT16 (129065936), GALNT10 (129066524), GALNT7 (129072559), GALNTL6 (129072560), GALNT2 (129073053), GALNT8 (129075754), GALNT4 (129075939), GALNT1 (129078676), GALNT12 (129079668), GALNT18 (129080557), GALNT17 (129083753), GALNT6 (129084839), GALNTL5 (129086734), GALNT11 (129086771), GALNT9 (129087495), GALNT15 (129088222).
2. Tn antigen <=> Thomsen-Friedenreich antigen. UDP-D-galactose + Tn antigen <=> UDP + Thomsen-Friedenreich antigen (R05908, EC 2.4.1.122). Catalysed by glycoprotein-N-acetylgalactosamine 3-beta-galactosyltransferase: C1GALT1 (129063357); C1GALT1-specific chaperone 1: C1GALT1C1 (129065420).
3. Thomsen-Friedenreich antigen <=> (Gal)1 (GalNAc)1 (GlcNAc)1 (Ser/Thr)1. UDP-N-acetyl-D-glucosamine + Thomsen-Friedenreich antigen <=> UDP + G00025 (R05912, EC 2.4.1.102). Catalysed by beta-1,3-galactosyl-O-glycosyl-glycoprotein beta-1,6-N-acetylglucosaminyltransferase: GCNT1 (129078249); N-acetylglucosaminyltransferase 3, mucin type: GCNT3 (129063496); beta-1,6-N-acetylglucosaminyltransferase 4: GCNT4 (129074443).
4. From the product of step 1: Tn antigen <=> (GalNAc)1 (GlcNAc)1 (Ser/Thr)1. Reaction R05909. No gene is listed for this step.
5. (GalNAc)1 (GlcNAc)1 (Ser/Thr)1 <=> (GalNAc)1 (GlcNAc)2 (Ser/Thr)1. UDP-N-acetyl-D-glucosamine + G00028 <=> UDP + G00029 (R05915, EC 2.4.1.148). Catalysed by N-acetylglucosaminyltransferase 3, mucin type: GCNT3.
6. From the product of step 1: Tn antigen <=> (GalNAc)1 (GlcNAc)1 (Ser/Thr)1. UDP-N-acetyl-D-glucosamine + Tn antigen <=> UDP + G00031 (R05910, EC 2.4.1.102). Catalysed by beta-1,3-galactosyl-O-glycosyl-glycoprotein beta-1,6-N-acetylglucosaminyltransferase: GCNT1.

[NAD biosynthesis, aspartate => quinolinate => NAD (module M00115, partly present)]
1. L-Aspartate <=> Iminoaspartate. L-Aspartate + NAD+ <=> Iminoaspartate + NADH + H+ (R07410, EC 1.4.1.21). Catalysed by aspartate dehydrogenase: ASPDH (129082962). Alternatively: L-Aspartate + NADP+ <=> Iminoaspartate + NADPH + H+ (R07407, EC 1.4.1.21). Catalysed by aspartate dehydrogenase: ASPDH.
2. Iminoaspartate <=> Quinolinate. Reaction R04292. No gene is listed for this step.
3. Quinolinate <=> Nicotinate D-ribonucleotide. Reaction R03348 (QPRT), as in step 7 of module M00912.
4. Nicotinate D-ribonucleotide <=> Deamino-NAD+. Reaction R03005 (NMNAT1, NMNAT2, NMNAT3), as in step 8 of module M00912.
5. Deamino-NAD+ <=> NAD+. Reaction R00257 (NADSYN1), as in step 9 of module M00912.

[Melatonin biosynthesis, animals, tryptophan => serotonin => melatonin (module M00037, partly present)]
1. L-Tryptophan <=> 5-Hydroxy-L-tryptophan. Tetrahydrobiopterin + L-Tryptophan + Oxygen <=> 5-Hydroxy-L-tryptophan + Dihydrobiopterin + H2O (R01814, EC 1.14.16.4). Catalysed by tryptophan 5-monooxygenase: TPH2 (129076059), TPH1 (129080764).
2. 5-Hydroxy-L-tryptophan <=> Serotonin. 5-Hydroxy-L-tryptophan <=> Serotonin + CO2 (R02701, EC 4.1.1.28). Catalysed by aromatic-L-amino-acid/L-tryptophan decarboxylase: DDC.
3. Serotonin <=> N-Acetylserotonin. Reaction R02911. No gene is listed for this step.
4. N-Acetylserotonin <=> Melatonin. S-Adenosyl-L-methionine + N-Acetylserotonin <=> S-Adenosyl-L-homocysteine + Melatonin (R03130, EC 2.1.1.4). Catalysed by acetylserotonin O-methyltransferase: ASMT (129079761).

[C21-Steroid hormone biosynthesis, progesterone => corticosterone/aldosterone (module M00108, partly present)]
1. Progesterone <=> 11-Deoxycorticosterone. Progesterone + [Reduced NADPH---hemoprotein reductase] + Oxygen <=> 11-Deoxycorticosterone + [Oxidized NADPH---hemoprotein reductase] + H2O (R02213, EC 1.14.14.16). Catalysed by steroid 21-monooxygenase: 129067338.
2. 11-Deoxycorticosterone <=> Corticosterone. 11-Deoxycorticosterone + 2 Reduced ferredoxin + Oxygen + 2 H+ <=> Corticosterone + 2 Oxidized ferredoxin + H2O (R03851, EC 1.14.15.4). Catalysed by steroid 11beta-monooxygenase: 129084099.
3. Corticosterone <=> 18-Hydroxycorticosterone. Reaction R03262. No gene is listed for this step.
4. 18-Hydroxycorticosterone <=> Aldosterone. Reaction R03263. No gene is listed for this step.

[Phosphatidylethanolamine (PE) biosynthesis, PA => PS => PE (module M00093, partly present)]
1. Phosphatidate <=> CDP-diacylglycerol. CTP + Phosphatidate <=> Diphosphate + CDP-diacylglycerol (R01799, EC 2.7.7.41). Catalysed by phosphatidate cytidylyltransferase: CDS2 (129070839), CDS1 (129085381).
2. CDP-diacylglycerol <=> Phosphatidylserine. Reaction R01800. No gene is listed for this step.
3. Phosphatidylserine <=> Phosphatidylethanolamine. Phosphatidylserine <=> Phosphatidylethanolamine + CO2 (R02055, EC 4.1.1.65). Catalysed by phosphatidylserine decarboxylase: PISD (129087417).

[Further reactions]
* Obtusifoliol <=> 4alpha-Methyl-5alpha-ergosta-8,14,24(28)-trien-3beta-ol. Obtusifoliol + 3 [Reduced NADPH---hemoprotein reductase] + 3 Oxygen <=> 4alpha-Methyl-5alpha-ergosta-8,14,24(28)-trien-3beta-ol + Formate + 3 [Oxidized NADPH---hemoprotein reductase] + 4 H2O (R05731, EC 1.14.14.154). Catalysed by sterol 14alpha-demethylase: 129062902.
* 4alpha-Methyl-5alpha-ergosta-8,14,24(28)-trien-3beta-ol <=> 4alpha-Methylfecosterol. 4alpha-Methyl-5alpha-ergosta-8,14,24(28)-trien-3beta-ol + NADPH + H+ <=> 4alpha-Methylfecosterol + NADP+ (R07483, EC 1.3.1.70). Catalysed by Delta14-sterol reductase: TM7SF2.
* 4alpha-Methylfecosterol <=> 24-Methylenelophenol (R07484, EC 5.3.3.5). Catalysed by cholestenol Delta-isomerase: EBP.
* Delta7-Avenasterol <=> 5-Dehydroavenasterol. Delta7-Avenasterol + 2 Ferrocytochrome b5 + Oxygen + 2 H+ <=> 5-Dehydroavenasterol + 2 Ferricytochrome b5 + 2 H2O (R07486, EC 1.14.19.20). Catalysed by Delta7-sterol 5-desaturase: SC5D.
* 5-Dehydroavenasterol <=> Isofucosterol (R07487, EC 1.3.1.21). Catalysed by 7-dehydrocholesterol reductase: DHCR7.
* Isofucosterol <=> beta-Sitosterol. Isofucosterol + NADPH + H+ <=> beta-Sitosterol + NADP+ (R07488, EC 1.3.1.-). Catalysed by Delta24-sterol reductase: DHCR24.
* Episterol <=> 5-Dehydroepisterol. Episterol + 2 Ferrocytochrome b5 + Oxygen + 2 H+ <=> 5-Dehydroepisterol + 2 Ferricytochrome b5 + 2 H2O (R07491, EC 1.14.19.20). Catalysed by Delta7-sterol 5-desaturase: SC5D.
* 5-Dehydroepisterol <=> 24-Methylenecholesterol (R07492, EC 1.3.1.21). Catalysed by 7-dehydrocholesterol reductase: DHCR7.
* 24-Methylenecholesterol <=> Campesterol. 24-Methylenecholesterol + NADPH + H+ <=> Campesterol + NADP+ (R07493, EC 1.3.1.-). Catalysed by Delta24-sterol reductase: DHCR24.
* (3S)-Citramalyl-CoA <=> Acetyl-CoA + Pyruvate (R00237, EC 4.1.3.25). Catalysed by (S)-citramalyl-CoA lyase: CLYBL (129071189).
* OPC8-CoA <=> trans-2-Enoyl-OPC8-CoA. OPC8-CoA + FAD <=> trans-2-Enoyl-OPC8-CoA + FADH2 (R07888, EC 1.3.3.6). Catalysed by acyl-CoA oxidase: ACOX3, ACOX1.
* 3-Oxo-OPC8-CoA <=> OPC6-CoA. OPC6-CoA + Acetyl-CoA <=> CoA + 3-Oxo-OPC8-CoA (R07891, EC 2.3.1.16). Catalysed by acetyl-CoA acyltransferase 1: ACAA1.
* OPC6-CoA <=> trans-2-Enoyl-OPC6-CoA. OPC6-CoA + FAD <=> trans-2-Enoyl-OPC6-CoA + FADH2 (R07892, EC 1.3.3.6). Catalysed by acyl-CoA oxidase: ACOX3, ACOX1.
* 3-Oxo-OPC6-CoA <=> OPC4-CoA. OPC4-CoA + Acetyl-CoA <=> CoA + 3-Oxo-OPC6-CoA (R07895, EC 2.3.1.16). Catalysed by acetyl-CoA acyltransferase 1: ACAA1.
* OPC4-CoA <=> trans-2-Enoyl-OPC4-CoA. OPC4-CoA + FAD <=> trans-2-Enoyl-OPC4-CoA + FADH2 (R07896, EC 1.3.3.6). Catalysed by acyl-CoA oxidase: ACOX3, ACOX1.
